Valine, leucine and isoleucine biosynthesis in Salmonella newport (strain SL254)
Subsystem of Path2Models BMID000000140772, a genome-scale metabolic model of Salmonella newport (strain SL254). It holds 24 reactions and 35 genes.
The model assigns no subsystems; reactions are grouped by the KEGG pathway of their KEGG reaction, so a group may be only a fragment of its pathway. Arrows are two-way because the pipeline did not curate directions.

reaction | equation | compartment | EC | gene rule | PMID
R03898 | H2O + citraconate(2-) ⇌ D-erythro-3-methylmalate(2-) | intracellular | 4.2.1.35 | SNSL254_A0122 or SNSL254_A0123 or SNSL254_A0370 or SNSL254_A0371 | -
(2R,3S)-3-methylmalate:NAD+ oxidoreductase | NADH(2-) + CO(2) + 2-oxobutanoate ⇌ D-erythro-3-methylmalate(2-) + NAD(+) | intracellular | 1.1.1.85, 1.1.1.n5 | SNSL254_A0124 | -
3-Isopropylmalate:NAD+ oxidoreductase | H(+) + NADH(2-) + (2S)-2-isopropyl-3-oxosuccinate(2-) ⇌ NAD(+) + (2R,3S)-3-isopropylmalate(2-) | intracellular | 1.1.1.85 | SNSL254_A0124 | -
3-Isopropylmalate hydro-lyase | (2R,3S)-3-isopropylmalate(2-) ⇌ 2-isopropylmaleate(2-) + H2O | intracellular | 4.2.1.33 | SNSL254_A0122 or SNSL254_A0123 or SNSL254_A0370 or SNSL254_A0371 | -
2-Isopropylmalate hydro-lyase | (2S)-2-isopropylmalate(2-) ⇌ 2-isopropylmaleate(2-) + H2O | intracellular | 4.2.1.33 | SNSL254_A0122 or SNSL254_A0123 or SNSL254_A0370 or SNSL254_A0371 or MetaCyc_GH9O_139_MONOMER or MetaCyc_GH9O_140_MONOMER or MetaCyc_GH9O_3264_MONOMER | -
L-leucine:NAD+ oxidoreductase (deaminating) | H(+) + NADH(2-) + NH4(+) + 4-methyl-2-oxopentanoate ⇌ L-leucine zwitterion + H2O + NAD(+) | intracellular | 1.4.1.9 | SNSL254_A4185 | -
L-Leucine:2-oxoglutarate aminotransferase | 4-methyl-2-oxopentanoate + L-glutamate ⇌ L-leucine zwitterion + 2-oxoglutarate | intracellular | 2.6.1.42, 2.6.1.6, 2.6.1.67 | SNSL254_A4185 or MetaCyc_GH9O_4838_MONOMER | -
L-Valine:2-oxoglutarate aminotransferase | 3-methyl-2-oxobutanoate + L-glutamate ⇌ L-valine zwitterion + 2-oxoglutarate | intracellular | 2.6.1.42, 2.6.1.6 | SNSL254_A4185 or SNSL254_A2516 or SNSL254_A3943 or MetaCyc_GH9O_4838_MONOMER | -
L-Isoleucine:2-oxoglutarate aminotransferase | 2-oxoglutarate + L-isoleucine zwitterion ⇌ (S)-3-methyl-2-oxovalerate + L-glutamate | intracellular | 2.6.1.42, 2.6.1.67 | SNSL254_A4185 or MetaCyc_GH9O_4838_MONOMER | -
(R)-2,3-Dihydroxy-3-methylpentanoate hydro-lyase | H2O + (S)-3-methyl-2-oxovalerate ⇌ (2R,3R)-2,3-dihydroxy-3-methylpentanoate | intracellular | 4.2.1.9 | SNSL254_A3798 or SNSL254_A4186 or MetaCyc_GH9O_4839_MONOMER | -
(R)-2,3-Dihydroxy-3-methylpentanoate:NADP+ oxidoreductase (isomerizing) | H(+) + (R)-3-hydroxy-3-methyl-2-oxopentanoate + NADPH ⇌ (2R,3R)-2,3-dihydroxy-3-methylpentanoate + NADP(+) | intracellular | 1.1.1.86 | SNSL254_A4191 | -
(R)-2,3-Dihydroxy-3-methylbutanoate:NADP+ oxidoreductase (isomerizing) | H(+) + 3-hydroxy-3-methyl-2-oxobutanoate + NADPH ⇌ NADP(+) + 2,3-dihydroxy-3-methylbutanoate | intracellular | 1.1.1.86 | SNSL254_A4191 | -
2,3-Dihydroxy-3-methylbutanoate hydro-lyase | 2,3-dihydroxy-3-methylbutanoate ⇌ H2O + 3-methyl-2-oxobutanoate | intracellular | 4.2.1.9 | SNSL254_A3798 or SNSL254_A4186 or MetaCyc_GH9O_4839_MONOMER | -
acetyl-CoA:3-methyl-2-oxobutanoate C-acetyltransferase (thioester-hydrolysing, carboxymethyl-forming) | H2O + acetyl-CoA(4-) + 3-methyl-2-oxobutanoate ⇌ H(+) + CoA + (2S)-2-isopropylmalate(2-) | intracellular | 2.3.3.13, 4.1.3.12 | SNSL254_A0125 or MetaCyc_GH9O_142_MONOMER | -
L-Valine:pyruvate aminotransferase | 3-methyl-2-oxobutanoate + L-alanine zwitterion ⇌ L-valine zwitterion + pyruvate | intracellular | 2.6.1.66 | SNSL254_A2516 or SNSL254_A3943 or SNSL254_A4185 or MetaCyc_GH9O_4544_MONOMER | -
pyruvate:2-oxobutanoate acetaldehydetransferase (decarboxylating) | H(+) + 2-oxobutanoate + pyruvate ⇌ (S)-2-hydroxy-2-ethyl-3-oxobutanoate + CO(2) | intracellular | 2.2.1.6, 4.1.3.18 | SNSL254_A0128 or SNSL254_A0129 or SNSL254_A4076 or SNSL254_A4077 or SNSL254_A4183 or SNSL254_A4184 or MetaCyc_GH9O_146_MONOMER or MetaCyc_GH9O_147_MONOMER or MetaCyc_GH9O_4707_MONOMER or MetaCyc_GH9O_4708_MONOMER or MetaCyc_GH9O_4836_MONOMER or MetaCyc_GH9O_4837_MONOMER | -
(S)-2-Aceto-2-hydroxybutanoate:NADP+ oxidoreductase (isomerizing) | (S)-2-hydroxy-2-ethyl-3-oxobutanoate ⇌ (R)-3-hydroxy-3-methyl-2-oxopentanoate | intracellular | 1.1.1.86, 5.4.99.3 | SNSL254_A4191 | -
pyruvate:pyruvate acetaldehydetransferase (decarboxylating) | H(+) + 2 pyruvate ⇌ CO(2) + 2-acetyllactate | intracellular | 2.2.1.6, 4.1.3.18 | SNSL254_A0128 or SNSL254_A0129 or SNSL254_A4076 or SNSL254_A4077 or SNSL254_A4183 or SNSL254_A4184 or MetaCyc_GH9O_146_MONOMER or MetaCyc_GH9O_147_MONOMER or MetaCyc_GH9O_4707_MONOMER or MetaCyc_GH9O_4708_MONOMER or MetaCyc_GH9O_4836_MONOMER or MetaCyc_GH9O_4837_MONOMER | -
2-Acetolactate methylmutase | 3-hydroxy-3-methyl-2-oxobutanoate ⇌ 2-acetyllactate | intracellular | 1.1.1.86, 5.4.99.3 | SNSL254_A4191 | -
R01652 | H(+) + (2S)-2-isopropyl-3-oxosuccinate(2-) ⇌ CO(2) + 4-methyl-2-oxopentanoate | intracellular | 1.1.1.85 | SNSL254_A0124 | -
L-Valine:NAD+ oxidoreductase(deaminating) | H(+) + NADH(2-) + NH4(+) + 3-methyl-2-oxobutanoate ⇌ L-valine zwitterion + H2O + NAD(+) | intracellular | 1.4.1.23, 1.4.1.9 | SNSL254_A2516 or SNSL254_A3943 or SNSL254_A4185 | -
L-Isoleucine:NAD+ oxidoreductase(deaminating) | H2O + L-isoleucine zwitterion + NAD(+) ⇌ H(+) + NADH(2-) + NH4(+) + (S)-3-methyl-2-oxovalerate | intracellular | 1.4.1.9 | SNSL254_A4185 | -
L-threonine ammonia-lyase (2-oxobutanoate-forming) | NH4(+) + 2-oxobutanoate ⇌ L-threonine zwitterion | intracellular | 4.3.1.19 | SNSL254_A3506 or SNSL254_A4187 or MetaCyc_GH9O_4037_MONOMER or MetaCyc_GH9O_4840_MONOMER | -
(R)-2-Methylmalate hydro-lyase | H2O + citraconate(2-) ⇌ D-citramalate(2-) | intracellular | 4.2.1.35 | SNSL254_A0122 or SNSL254_A0123 or SNSL254_A0370 or SNSL254_A0371 | -

Genes: SNSL254_A3506, SNSL254_A4187, MetaCyc_GH9O_4037_MONOMER, MetaCyc_GH9O_4840_MONOMER, SNSL254_A4185, SNSL254_A2516, SNSL254_A3943, MetaCyc_GH9O_4838_MONOMER, SNSL254_A0122, SNSL254_A0123, SNSL254_A0370, SNSL254_A0371, SNSL254_A0124, SNSL254_A4191, MetaCyc_GH9O_139_MONOMER, MetaCyc_GH9O_140_MONOMER, MetaCyc_GH9O_3264_MONOMER, SNSL254_A0125, MetaCyc_GH9O_142_MONOMER, MetaCyc_GH9O_4544_MONOMER, SNSL254_A3798, SNSL254_A4186, MetaCyc_GH9O_4839_MONOMER, SNSL254_A0128, SNSL254_A0129, SNSL254_A4076, SNSL254_A4077, SNSL254_A4183, SNSL254_A4184, MetaCyc_GH9O_146_MONOMER, MetaCyc_GH9O_147_MONOMER, MetaCyc_GH9O_4707_MONOMER, MetaCyc_GH9O_4708_MONOMER, MetaCyc_GH9O_4836_MONOMER, MetaCyc_GH9O_4837_MONOMER